One subsystem of AGORA2 Cutibacterium acnes HL013PA1, a genome-scale metabolic model of Cutibacterium acnes HL013PA1, version 2.01: 17 reactions and 26 genes.

1. aspartate kinase, irreversible
   L-aspartate + ATP -> 4-Phospho-L-aspartate + ADP  (cytosol)
   Genes: 765069.3.11.peg

2. aspartate-semialdehyde dehydrogenase, EC 1.2.1.11
   L-Aspartate 4-semialdehyde + Nicotinamide adenine dinucleotide phosphate + hydrogenphosphate <-> 4-Phospho-L-aspartate + proton + Nicotinamide adenine dinucleotide phosphate - reduced  (cytosol)
   Genes: 765069.3.282_2.peg

3. choline dehydrogenase, EC 1.1.1.-, 1.1.1.1
   Choline + Nicotinamide adenine dinucleotide -> betaine aldehyde + proton + Nicotinamide adenine dinucleotide - reduced  (cytosol)
   Genes: HMPREF9567_RS08405 or HMPREF9567_RS05835 or HMPREF9567_RS03180 or WP_002515577.1 or HMPREF9567_RS10810 or WP_002520084.1

4. homoserine dehydrogenase (NADH), EC 1.1.1.3
   L-homoserine + Nicotinamide adenine dinucleotide <-> L-Aspartate 4-semialdehyde + proton + Nicotinamide adenine dinucleotide - reduced  (cytosol)
   Genes: 765069.3.955.peg

5. homoserine dehydrogenase (NADPH), EC 1.1.1.3
   L-homoserine + Nicotinamide adenine dinucleotide phosphate <-> L-Aspartate 4-semialdehyde + proton + Nicotinamide adenine dinucleotide phosphate - reduced  (cytosol)
   Genes: 765069.3.955.peg

6. homoserine kinase, EC 2.7.1.39
   ATP + L-homoserine -> ADP + proton + O-phosphonato-L-homoserine(2-)  (cytosol)
   Genes: 765069.3.957_6.peg

7. Threonine Synthase, EC 4.2.3.1
   Water + O-phosphonato-L-homoserine(2-) -> hydrogenphosphate + L-threonine  (cytosol)
   Genes: 765069.3.956.peg

8. L-threonine dehydrogenase, EC 1.1.1.103
   Nicotinamide adenine dinucleotide + L-threonine -> L-2-amino-3-oxobutanoic acid + proton + Nicotinamide adenine dinucleotide - reduced  (cytosol)
   Genes: 765069.3.204.peg

9. glycine C-acetyltransferase, EC 2.3.1.29
   Acetyl-CoA + Glycine <-> L-2-amino-3-oxobutanoic acid + Coenzyme A  (cytosol)
   Genes: 765069.3.203_4.peg

10. O-carbamoyl-L-serine ammonia-lyase (decarboxylating; pyruvate-forming)
   Water + proton + O-Carbamoyl-L-serine <-> Carbon dioxide + 2 Ammonium + Pyruvate  (cytosol)
   Genes: WP_009640196.1

11. 3-Phospho-D-glycerateNAD+ 2-oxidoreductase, EC 1.1.1.95
   3-Phospho-D-glycerate + Nicotinamide adenine dinucleotide <-> 3-phosphonatooxypyruvate(3-) + proton + Nicotinamide adenine dinucleotide - reduced  (cytosol)
   Genes: 765069.3.709.peg or 765069.3.940.peg

12. Phosphoserine Transaminase, EC 2.6.1.52
   3-phosphonatooxypyruvate(3-) + L-glutamate -> 2-Oxoglutarate + O-Phospho-L-serine  (cytosol)
   Genes: 765069.3.115_2.peg

13. Phosphoserine Phosphatase (L-Serine), EC 3.1.3.3
   Water + O-Phospho-L-serine -> hydrogenphosphate + L-serine  (cytosol)
   Genes: 765069.3.1745_4.peg

14. Glycine Hydroxymethyltransferase, Reversible, EC 2.1.2.1
   L-serine + 5,6,7,8-Tetrahydrofolate <-> Glycine + Water + 5,10-Methylenetetrahydrofolate  (cytosol)
   Genes: 765069.3.233.peg

15. glycine-cleavage complex, EC 1.4.4.2
   Glycine + proton + Lipoylprotein -> S-Aminomethyldihydrolipoylprotein + Carbon dioxide  (cytosol)
   Genes: HMPREF9567_RS04300

16. glycine cleavage complex, EC 2.1.2.10
   S-Aminomethyldihydrolipoylprotein + 5,6,7,8-Tetrahydrofolate -> Dihydrolipolprotein + 5,10-Methylenetetrahydrofolate + Ammonium  (cytosol)
   Genes: ((HMPREF9567_RS04305 or HMPREF9567_RS05885) and HMPREF9567_RS04310) or (WP_002515979.1 or HMPREF9567_RS00740)

17. glycine-cleavage complex, EC 1.8.1.4
   Dihydrolipolprotein + Nicotinamide adenine dinucleotide -> proton + Lipoylprotein + Nicotinamide adenine dinucleotide - reduced  (cytosol)
   Genes: HMPREF9567_RS00860 or (HMPREF9567_RS04300 and (HMPREF9567_RS05885 or HMPREF9567_RS04305)) or ((HMPREF9567_RS04305 or HMPREF9567_RS05885) and unknown genes

Genes: 765069.3.282_2.peg, 765069.3.11.peg, HMPREF9567_RS08405, HMPREF9567_RS05835, HMPREF9567_RS03180, WP_002515577.1, HMPREF9567_RS10810, WP_002520084.1, HMPREF9567_RS04300, HMPREF9567_RS04305, HMPREF9567_RS05885, HMPREF9567_RS04310, WP_002515979.1, HMPREF9567_RS00740, HMPREF9567_RS00860, 765069.3.233.peg, 765069.3.203_4.peg, 765069.3.955.peg, 765069.3.957_6.peg, WP_009640196.1, 765069.3.709.peg, 765069.3.940.peg, 765069.3.115_2.peg, 765069.3.1745_4.peg, 765069.3.204.peg, 765069.3.956.peg

Subsystem: Glycine, serine, alanine, and threonine metabolism